Cardiolipin Biosynthesis CL(20:5(5Z,8Z,11Z,14Z,17Z)/16:1(9Z)/18:1(9Z)/18:0) (SMP0236617)

Organism: Homo sapiens
Category: Metabolite Pathway / Metabolic

Description
Cardiolipin (CL) is an important component of the inner mitochondrial membrane where it constitutes about 20% of the total lipid composition. It is essential for the optimal function of numerous enzymes that are involved in mitochondrial energy metabolism (Wikipedia). Cardiolipin biosynthesis occurs mainly in the mitochondria, but there also exists an alternative synthesis route for CDP-diacylglycerol that takes place in the endoplasmic reticulum. This second route may supplement this pathway. All membrane-localized enzymes are coloured dark green in the image. First, dihydroxyacetone phosphate (or glycerone phosphate) from glycolysis is used by the cytosolic enzyme glycerol-3-phosphate dehydrogenase [NAD(+)] to synthesize sn-glycerol 3-phosphate. Second, the mitochondrial outer membrane enzyme glycerol-3-phosphate acyltransferase esterifies an acyl-group to the sn-1 position of sn-glycerol 3-phosphate to form 1-acyl-sn-glycerol 3-phosphate (lysophosphatidic acid or LPA). Third, the enzyme 1-acyl-sn-glycerol-3-phosphate acyltransferase converts LPA into phosphatidic acid (PA or 1,2-diacyl-sn-glycerol 3-phosphate) by esterifying an acyl-group to the sn-2 position of the glycerol backbone. PA is then transferred to the inner mitochondrial membrane to continue cardiolipin synthesis. Fourth, magnesium-dependent phosphatidate cytidylyltransferase catalyzes the conversion of PA into CDP-diacylglycerol. Fifth, CDP-diacylglycerol--glycerol-3-phosphate 3-phosphatidyltransferase synthesizes phosphatidylglycerophosphate (PGP). Sixth, phosphatidylglycerophosphatase and protein-tyrosine phosphatase dephosphorylates PGP to form phosphatidylglycerol (PG). Last, cardiolipin synthase catalyzes the synthesis of cardiolipin by transferring a phosphatidyl group from a second CDP-diacylglycerol to PG. It requires a divalent metal cation cofactor.

Reactions among these elements
1. Dihydroxyacetone phosphate + NADH => Glycerol 3-phosphate + NAD; catalyst: Glycerol-3-phosphate dehydrogenase [NAD(+)], cytoplasmic (GPD1)
2. Eicosapentaenoyl-CoA + Glycerol 3-phosphate => Coenzyme A + LysoPA(20:5(5Z,8Z,11Z,14Z,17Z)/0:0); catalyst: Glycerol-3-phosphate acyltransferase (GPAM)

Proteins
Glycerol-3-phosphate dehydrogenase [NAD(+)], cytoplasmic (GPD1, P21695); 1-Acyl-sn-glycerol-3-phosphate acyltransferase epsilon (AGPAT5, Q9NUQ2); Phosphatidate cytidylyltransferase 2 (CDS2, O95674); CDP-diacylglycerol--glycerol-3-phosphate 3-phosphatidyltransferase, mitochondrial (PGS1, Q32NB8); Phosphatidylglycerophosphatase and protein-tyrosine phosphatase 1 (PTPMT1, Q8WUK0); Cardiolipin synthase (CRLS1, Q9UJA2); Glycerol-3-phosphate acyltransferase

Genes in the diagram
GPAM

Metabolites
CDP-DG(18:1(9Z)/18:0); Coenzyme A; Cytidine monophosphate; Cytidine triphosphate; Dihydroxyacetone phosphate; Eicosapentaenoyl-CoA; Glycerol 3-phosphate; Hydrogen Ion; LysoPA(20:5(5Z,8Z,11Z,14Z,17Z)/0:0); NAD; NADH; PA(20:5(5Z,8Z,11Z,14Z,17Z)/16:1(9Z)); Palmitoleyl-CoA; PG(16:0/16:0); Phosphate; Pyrophosphate; Water

References
PMID 16678169, PMID 21173190, PMID 22409430, PMID 18238778, PMID 16460752, PMID 24549054, PMID 7772607, PMID 14702039, PMID 17974005